iLB1027_lipid (pwendering/respiration_modelling): Amino acid metabolism: Lysine degradation
Organism: an organism or community that the file does not name
7 reactions and 8 genes.

1. L-lysine-alpha-ketoglutarate reductase, EC 1.5.1.8
   H+ + NADPH + 2-Oxoglutarate + L-Lysine => H2O + NADP+ + L-Saccharopine  (cytoplasm)
   Genes: 303777
   Note: Based on homology. Gene is a bifunctional saccharopine dehydrogenase/alpha=aminoadipic semialdehyde synthase. Targeting pipeline indicated cytosol but this protein is known to be located in the mitochondria

2. Aminoadipic semialdehyde synthase, EC 1.5.1.9
   H2O + NAD+ + L-Saccharopine => H+ + NADH + L-Glutamate + L-2-Aminoadipate 6-semialdehyde  (cytoplasm)
   Genes: 303777
   Note: Based on homology. Has domain homology to a bifunctional saccharopine dehydrogenase/alpha-aminoadipic semialdehyde synthase. Targeting pipeline indicated cytosol but this protein is known to be located in the mitochondria.

3. L-aminoadipate-semialdehyde dehydrogenase (NADPH), EC 1.2.1.31
   H2O + NADP+ + L-2-Aminoadipate 6-semialdehyde => 2 H+ + NADPH + L-2-Aminoadipate  (cytoplasm)
   Genes: 301989
   Note: Based on homology.

4. 2-aminoadipate transaminase, EC 2.6.1.39
   2-Oxoglutarate + L-2-Aminoadipate => L-Glutamate + 2-Oxoadipate  (cytoplasm)
   Genes: (303368) or (301554) or (309645)
   Note: Based on homology.

5. L-aminoadipate-semialdehyde dehydrogenase (NADH), EC 1.2.1.31
   H2O + NAD+ + L-2-Aminoadipate 6-semialdehyde => 2 H+ + NADH + L-2-Aminoadipate  (cytoplasm)
   Genes: 301989
   Note: Based on homology.

6. 2-oxoadipate dehydrogenase, EC 1.2.4.2, 2.3.1.61
   CoA + NAD+ + 2-Oxoadipate => NADH + CO2 + Glutaryl-CoA  (mitochondrion)
   Genes: 300421 and 305180
   Note: Based on homology. Lipoyl-protein dependent dehydrogenase. Uses the alpha ketoglutarate dehydrogenase complex.

7. Glutaryl-CoA dehydrogenase, EC 1.3.8.6
   H+ + FAD, oxidized + Glutaryl-CoA => CO2 + FADH2, reduced + (2E)-butenoyl-CoA (Crotonyl-CoA)  (mitochondrion)
   Genes: 305530
   Note: Based on homology. Former EC 1.3.99.7.

Genes: 303777, 301989, 300421, 305180, 305530, 303368, 301554, 309645